Sulfur metabolism - Acidovorax sp. FHTAMBA
KEGG pathway acix00920
Organism: Acidovorax sp. FHTAMBA (Prokaryotes > Bacteria > Betaproteobacteria > Acidovorax)
Derived from the reference map by orthology, which does not show that the pathway is active here.
Only part of this genome's gene assignments is listed here.
Class: Metabolism > Energy metabolism

Reactions
* Sulfate <=> Adenylyl sulfate. ATP + Sulfate <=> Diphosphate + Adenylyl sulfate (R00529, EC 2.7.7.4). Catalysed by sulfate adenylyltransferase subunit 2: cysD (AAFF19_11825).
* O-Acetyl-L-serine + Hydrogen sulfide => L-Cysteine. O-Acetyl-L-serine + Hydrogen sulfide <=> L-Cysteine + Acetate (R00897, EC 2.5.1.47). Catalysed by cysteine synthase: cysK (AAFF19_04940).
